One subsystem of bin38_SPAdes_re-assembly_contigs.fa_assembly.RAST.mdl (vicru93/Community-scale-metabolic-modelling-in-AD), a genome-scale metabolic model of an organism or community that the file does not name: 13 reactions and 51 genes.
The model file names no subsystems; reactions are grouped by the subsystem or pathway that their identifiers have in BiGG, VMH, KEGG or MetaCyc, so a group may be only a fragment of its pathway.

- ATP + NH3 + L-Aspartate -> PPi + AMP + 2 H+ + L-Asparagine in the cytosol. L-Aspartate:ammonia ligase (AMP-forming) (EC 6.3.5.4, 6.3.1.1), encoded by bin38_SPAdes_re-assembly_contigs.fa_assembly.RAST.CDS.1940 and bin38_SPAdes_re-assembly_contigs.fa_assembly.RAST.CDS.1311 and bin38_SPAdes_re-assembly_contigs.fa_assembly.RAST.CDS.1311_mRNA and bin38_SPAdes_re-assembly_contigs.fa_assembly.RAST.CDS.1940_mRNA. Rhea 11375, 11373; KEGG R00483; MetaNetX MNXR96060.
- L-Aspartate <-> D-Aspartate in the cytosol. aspartate racemase (EC 5.1.1.13), encoded by bin38_SPAdes_re-assembly_contigs.fa_assembly.RAST.CDS.1555_mRNA and bin38_SPAdes_re-assembly_contigs.fa_assembly.RAST.CDS.1555. Rhea 14976; KEGG R00491; MetaNetX MNXR96097.
- H2O + 2 ATP + CO2 + NH3 -> 2 ADP + Phosphate + 3 H+ + Carbamoylphosphate in the cytosol. Carbon-dioxide:ammonia ligase (ADP-forming,carbamate-phosphorylating) (EC 6.3.4.16), encoded by bin38_SPAdes_re-assembly_contigs.fa_assembly.RAST.CDS.500_mRNA and bin38_SPAdes_re-assembly_contigs.fa_assembly.RAST.CDS.500. Rhea 10627; KEGG R00149; MetaNetX MNXR96884.
- ATP + L-Aspartate + Citrulline -> PPi + AMP + 2 H+ + L-Argininosuccinate in the cytosol. L-Citrulline:L-aspartate ligase (AMP-forming) (EC 6.3.4.5), no gene assigned. Rhea 10935, 10933; KEGG R01954; MetaNetX MNXR95949, MNXR141914.
- L-Argininosuccinate <-> L-Arginine + Fumarate in the cytosol. 2-(Nomega-L-arginino)succinate arginine-lyase (fumarate-forming) (EC 4.3.2.1), encoded by bin38_SPAdes_re-assembly_contigs.fa_assembly.RAST.CDS.1681_mRNA and bin38_SPAdes_re-assembly_contigs.fa_assembly.RAST.CDS.1682_mRNA and bin38_SPAdes_re-assembly_contigs.fa_assembly.RAST.CDS.1682 and bin38_SPAdes_re-assembly_contigs.fa_assembly.RAST.CDS.1681 and bin38_SPAdes_re-assembly_contigs.fa_assembly.RAST.CDS.1625_mRNA and bin38_SPAdes_re-assembly_contigs.fa_assembly.RAST.CDS.1625. Rhea 24023; KEGG R01086; MetaNetX MNXR95948.
- H2O + ATP + L-Aspartate + L-Glutamine -> PPi + AMP + L-Glutamate + 2 H+ + L-Asparagine in the cytosol. L-aspartate:L-glutamine amido-ligase (AMP-forming) (EC 6.3.5.4), encoded by bin38_SPAdes_re-assembly_contigs.fa_assembly.RAST.CDS.375_mRNA and bin38_SPAdes_re-assembly_contigs.fa_assembly.RAST.CDS.375. Rhea 12231, 12229; KEGG R00578; MetaNetX MNXR96059.
- 2-Oxoglutarate + L-Alanine <-> Pyruvate + L-Glutamate in the cytosol. L-Alanine:2-oxoglutarate aminotransferase (EC 2.6.1.2), encoded by bin38_SPAdes_re-assembly_contigs.fa_assembly.RAST.CDS.987 and bin38_SPAdes_re-assembly_contigs.fa_assembly.RAST.CDS.987_mRNA and bin38_SPAdes_re-assembly_contigs.fa_assembly.RAST.CDS.658_mRNA and bin38_SPAdes_re-assembly_contigs.fa_assembly.RAST.CDS.658. Rhea 19456; KEGG R00258; MetaNetX MNXR95698.
- L-Glutamine + D-fructose-6-phosphate <-> L-Glutamate + D-Glucosamine phosphate in the cytosol. L-glutamine:D-fructose-6-phosphate isomerase (deaminating) (EC 2.6.1.16), encoded by bin38_SPAdes_re-assembly_contigs.fa_assembly.RAST.CDS.2347 and bin38_SPAdes_re-assembly_contigs.fa_assembly.RAST.CDS.1761 and bin38_SPAdes_re-assembly_contigs.fa_assembly.RAST.CDS.2347_mRNA and bin38_SPAdes_re-assembly_contigs.fa_assembly.RAST.CDS.1761_mRNA. Rhea 13238, 13240; KEGG R00768; MetaNetX MNXR138476.
- ATP + NH3 + L-Glutamate -> ADP + Phosphate + L-Glutamine + H+ in the cytosol. L-Glutamate:ammonia ligase (ADP-forming) (EC 6.3.1.2), encoded by bin38_SPAdes_re-assembly_contigs.fa_assembly.RAST.CDS.1441_mRNA and bin38_SPAdes_re-assembly_contigs.fa_assembly.RAST.CDS.1441. Rhea 16172; KEGG R00253; MetaNetX MNXR100024.
- H2O + L-Glutamine -> NH3 + L-Glutamate in the cytosol. L-Glutamine amidohydrolase (EC 6.3.5.4, 3.5.1.38, 3.5.1.2, 6.3.5.5), encoded by bin38_SPAdes_re-assembly_contigs.fa_assembly.RAST.CDS.1415_mRNA and bin38_SPAdes_re-assembly_contigs.fa_assembly.RAST.CDS.1875_mRNA and bin38_SPAdes_re-assembly_contigs.fa_assembly.RAST.CDS.1089 and bin38_SPAdes_re-assembly_contigs.fa_assembly.RAST.CDS.1875 and bin38_SPAdes_re-assembly_contigs.fa_assembly.RAST.CDS.1415 and bin38_SPAdes_re-assembly_contigs.fa_assembly.RAST.CDS.1874_mRNA and bin38_SPAdes_re-assembly_contigs.fa_assembly.RAST.CDS.1874. Rhea 15892, 15890; KEGG R00256; MetaNetX MNXR100030.
- H2O + NADP + L-Glutamate <-> NADPH + NH3 + 2-Oxoglutarate + H+ in the cytosol. L-Glutamate:NADP+ oxidoreductase (deaminating) (EC 1.4.1.3, 1.4.1.4), encoded by (bin38_SPAdes_re-assembly_contigs.fa_assembly.RAST.CDS.1054 and bin38_SPAdes_re-assembly_contigs.fa_assembly.RAST.CDS.1054_mRNA and bin38_SPAdes_re-assembly_contigs.fa_assembly.RAST.CDS.378 and bin38_SPAdes_re-assembly_contigs.fa_assembly.RAST.CDS.378_mRNA) or (bin38_SPAdes_re-assembly_contigs.fa_assembly.RAST.CDS.2164 and bin38_SPAdes_re-assembly_contigs.fa_assembly.RAST.CDS.1959_mRNA and bin38_SPAdes_re-assembly_contigs.fa_assembly.RAST.CDS.2164_mRNA and bin38_SPAdes_re-assembly_contigs.fa_assembly.RAST.CDS.1959) or (bin38_SPAdes_re-assembly_contigs.fa_assembly.RAST.CDS.2165 and bin38_SPAdes_re-assembly_contigs.fa_assembly.RAST.CDS.2165_mRNA). Rhea 11615; KEGG R00248; MetaNetX MNXR100086.
- 2-Oxoglutarate + L-Aspartate <-> L-Glutamate + Oxaloacetate in the cytosol. L-Aspartate:2-oxoglutarate aminotransferase (EC 2.6.1.1), encoded by (bin38_SPAdes_re-assembly_contigs.fa_assembly.RAST.CDS.138_mRNA and bin38_SPAdes_re-assembly_contigs.fa_assembly.RAST.CDS.2464 and bin38_SPAdes_re-assembly_contigs.fa_assembly.RAST.CDS.138 and bin38_SPAdes_re-assembly_contigs.fa_assembly.RAST.CDS.705 and bin38_SPAdes_re-assembly_contigs.fa_assembly.RAST.CDS.463_mRNA and bin38_SPAdes_re-assembly_contigs.fa_assembly.RAST.CDS.463) or (bin38_SPAdes_re-assembly_contigs.fa_assembly.RAST.CDS.2464 and bin38_SPAdes_re-assembly_contigs.fa_assembly.RAST.CDS.705) or (bin38_SPAdes_re-assembly_contigs.fa_assembly.RAST.CDS.601 and bin38_SPAdes_re-assembly_contigs.fa_assembly.RAST.CDS.601_mRNA). Rhea 21827; KEGG R00355; MetaNetX MNXR96079.
- NADP + 2 L-Glutamate <-> NADPH + 2-Oxoglutarate + L-Glutamine + H+ in the cytosol. L-Glutamate:NADP+ oxidoreductase (transaminating) (EC 1.4.1.13), encoded by bin38_SPAdes_re-assembly_contigs.fa_assembly.RAST.CDS.1959 and bin38_SPAdes_re-assembly_contigs.fa_assembly.RAST.CDS.2165 and bin38_SPAdes_re-assembly_contigs.fa_assembly.RAST.CDS.1959_mRNA and bin38_SPAdes_re-assembly_contigs.fa_assembly.RAST.CDS.2165_mRNA and bin38_SPAdes_re-assembly_contigs.fa_assembly.RAST.CDS.2164_mRNA and bin38_SPAdes_re-assembly_contigs.fa_assembly.RAST.CDS.2164. Rhea 11613, 15504; KEGG R00114; MetaNetX MNXR100291.

Subsystem: Alanine, aspartate and glutamate metabolism